De Novo Triacylglycerol Biosynthesis TG(20:3(8Z,11Z,14Z)/22:5(7Z,10Z,13Z,16Z,19Z)/22:6(4Z,7Z,10Z,13Z,16Z,19Z)) (SMP0076778, PW077794)

Organism: Bos taurus
Category: Metabolic

Description:
A triglyceride (TG, triacylglycerol, TAG, or triacylglyceride) is an ester derived from glycerol and three fatty acids. Triglycerides are the main constituents of body fat in humans and other animals, as well as vegetable fat. They are also present in the blood to enable the bidirectional transference of adipose fat and blood glucose from the liver, and are a major component of human skin oils (Wikipedia). De novo biosynthesis of triglycerides is also known as the phosphatidic acid pathway, and it is mainly associated with the liver and adipose tissue. All membrane-localized enzymes are coloured dark green in the image. First, dihydroxyacetone phosphate (or glycerone phosphate) from glycolysis is used by the cytosolic enzyme glycerol-3-phosphate dehydrogenase [NAD(+)] to synthesize sn-glycerol 3-phosphate. Second, the mitochondrial outer membrane enzyme glycerol-3-phosphate acyltransferase esterifies an acyl-group to the sn-1 position of sn-glycerol 3-phosphate to form 1-acyl-sn-glycerol 3-phosphate (lysophosphatidic acid or LPA). The next three steps are localized to the endoplasmic reticulum membrane. The enzyme 1-acyl-sn-glycerol-3-phosphate acyltransferase converts LPA into phosphatidic acid (1,2-diacyl-sn-glycerol 3-phosphate) by esterifying an acyl-group to the sn-2 position of the glycerol backbone. Next, magnesium-dependent phosphatidate phosphatase catalyzes the conversion of phosphatidic acid into diacylglycerol. Last, the enzyme diacylglycerol O-acyltransferase synthesizes triacylglycerol from diacylglycerol and a fatty acyl-CoA.

Steps:
1. NADH + Dihydroxyacetone phosphate + Hydrogen Ion => NAD + Glycerol 3-phosphate; catalysed by Glycerol-3-phosphate dehydrogenase [NAD(+)], cytoplasmic (GPD1)
2. Dihomo-gamma-Linolenoyl-CoA + Glycerol 3-phosphate => Coenzyme A + LPA(20:3(8Z,11Z,14Z)/0:0); catalysed by Dihydroxyacetone phosphate acyltransferase (GNPAT)
3. Transport: LPA(20:3(8Z,11Z,14Z)/0:0) [Mitochondrial Outer Membrane] => LPA(20:3(8Z,11Z,14Z)/0:0) [Endoplasmic Reticulum Membrane]
4. Clupanodonoyl-CoA + LPA(20:3(8Z,11Z,14Z)/0:0) => Coenzyme A + PA(20:3(8Z,11Z,14Z)/22:5(7Z,10Z,13Z,16Z,19Z)); catalysed by 1-acyl-sn-glycerol-3-phosphate acyltransferase alpha (AGPAT1)
5. Water + PA(20:3(8Z,11Z,14Z)/22:5(7Z,10Z,13Z,16Z,19Z)) => Phosphate + DG(20:3(8Z,11Z,14Z)/22:5(7Z,10Z,13Z,16Z,19Z)/0:0); catalysed by Lipin 1 (LPIN1)
6. Docosahexaenoyl-CoA + DG(20:3(8Z,11Z,14Z)/22:5(7Z,10Z,13Z,16Z,19Z)/0:0) => Coenzyme A + TG(20:3(8Z,11Z,14Z)/22:5(7Z,10Z,13Z,16Z,19Z)/22:6(4Z,7Z,10Z,13Z,16Z,19Z)); catalysed by Diacylglycerol O-acyltransferase 1 (DGAT1)

Linked pathways:
Glycolysis via Dihydroxyacetone phosphate

Proteins:
Glycerol-3-phosphate dehydrogenase [NAD(+)], cytoplasmic (GPD1, Q5EA88); Dihydroxyacetone phosphate acyltransferase (GNPAT, A4IF87); Lipin 1 (LPIN1, E1BPE8); Diacylglycerol O-acyltransferase 1 (DGAT1, Q8MK44); 1-acyl-sn-glycerol-3-phosphate acyltransferase alpha (AGPAT1, Q95JH2)

Metabolites:
Clupanodonoyl-CoA; Coenzyme A; DG(20:3(8Z,11Z,14Z)/22:5(7Z,10Z,13Z,16Z,19Z)/0:0); Dihomo-gamma-Linolenoyl-CoA; Dihydroxyacetone phosphate; Docosahexaenoyl-CoA; Glycerol 3-phosphate; Hydrogen Ion; LPA(20:3(8Z,11Z,14Z)/0:0); NAD; NADH; PA(20:3(8Z,11Z,14Z)/22:5(7Z,10Z,13Z,16Z,19Z)); Phosphate; TG(20:3(8Z,11Z,14Z)/22:5(7Z,10Z,13Z,16Z,19Z)/22:6(4Z,7Z,10Z,13Z,16Z,19Z)); Water